One subsystem of AGORA2 Escherichia coli MP021561 2, a genome-scale metabolic model of Escherichia coli MP021561 2, version 2.01: 16 reactions and 19 genes.

reaction | equation | compartment | EC | gene rule | PMID
ATP:2-deoxy-5-hydroxymethylcytidine-5-diphosphate phosphotransferase | 2-Deoxy-5-hydroxymethylcytidine-5-diphosphate + ATP <=> 2-Deoxy-5-hydroxymethylcytidine-5-triphosphate + ADP | cytosol | - | WP_000963837.1 | -
Cytosine Deaminase | cytosine + H2O + H+ => Ammonium + uracil | cytosol | 3.5.4.1 | ECMP0215612_RS04105 or WP_001366517.1 | -
Pyrimidine-Nucleoside Phosphorylase (Uracil) | phosphate + Uridine <=> alpha-D-Ribose 1-phosphate + uracil | cytosol | 2.4.2.2, 2.4.2.3 | ECMP0215612_RS23210 or WP_000045180.1 | -
dCTP aminohydrolase (dUMP-forming) | dCTP + 2 H2O => dUMP + Ammonium + Diphosphate | cytosol | - | WP_000553555.1 or ECMP0215612_RS13990 | -
5-Nucleotidase (dUMP) | dUMP + H2O => Deoxyuridine + phosphate | cytosol | 3.1.3.5, 3.1.3.89 | ECMP0215612_RS04810 or ECMP0215612_RS17440 | -
Dihydropyrimidinase (5, 6-Dihydrouracil) | 5,6-dihydrouracil + H2O => N-carbamoyl-beta-alaninate + H+ | cytosol | 3.5.2.2 | ECMP0215612_RS00770 or ECMP0215612_RS10080 | -
Dihydropyrimidinase (Dihydrothymine) | 5,6-dihydrothymine + H2O => 3-Ureidoisobutyrate + H+ | cytosol | 3.5.2.2 | ECMP0215612_RS00770 or ECMP0215612_RS10080 | -
DUTP Diphosphatase | dUTP + H2O => dUMP + H+ + Diphosphate | cytosol | 3.6.1.-, 3.6.1.23, 3.6.1.9 | (ECMP0215612_RS22120 or WP_000976070.1) or (WP_001281927.1 or WP_001295291.1 or ECMP0215612_RS19055) | -
5-Methylcytosine aminohydrolase | 5-Methylcytosine + H2O + H+ => Ammonium + Thymine | cytosol | 3.5.4.1 | WP_001366517.1 or ECMP0215612_RS04105 | -
Thymidine Phosphorylase | phosphate + Thymidine <=> 2-Deoxy-D-ribose 1-phosphate + Thymine | cytosol | 2.4.2.2, 2.4.2.4 | ECMP0215612_RS01850 or WP_000477811.1 | -
5-Nucleotidase (UMP) | H2O + UMP => phosphate + Uridine | cytosol | 3.1.3.5 | ECMP0215612_RS04810 | -
5-Nucleotidase (dCMP) | dCMP + H2O => Deoxycytidine + phosphate | cytosol | 3.1.3.5, 3.1.3.89 | ECMP0215612_RS04810 | -
Deoxycytidine Deaminase | Deoxycytidine + H2O + H+ => Deoxyuridine + Ammonium | cytosol | 3.5.4.5 | (WP_000553555.1 or ECMP0215612_RS13990) or ECMP0215612_RS05050 | -
5-Nucleotidase (CMP) | CMP + H2O => Cytidine + phosphate | cytosol | 3.1.3.5, 3.1.3.91 | ECMP0215612_RS04810 | -
Cytidine Deaminase | Cytidine + H2O + H+ => Ammonium + Uridine | cytosol | 3.5.4.5 | (ECMP0215612_RS13990 or WP_000553555.1) or ECMP0215612_RS05050 | -
5-Nucleotidase (dTMP) | dTMP + H2O => phosphate + Thymidine | cytosol | 3.1.3.35, 3.1.3.5, 3.1.3.89 | ECMP0215612_RS04810 | -

Genes: WP_000963837.1, ECMP0215612_RS04105, WP_001366517.1, ECMP0215612_RS13990, WP_000553555.1, ECMP0215612_RS05050, ECMP0215612_RS00770, ECMP0215612_RS10080, ECMP0215612_RS22120, WP_000976070.1, WP_001281927.1, WP_001295291.1, ECMP0215612_RS19055, ECMP0215612_RS04810, ECMP0215612_RS17440, ECMP0215612_RS23210, WP_000045180.1, ECMP0215612_RS01850, WP_000477811.1

Subsystem: Pyrimidine catabolism